W298_S161.asm1 (Gibbons-Lab/2023_cdiff_venturelli): Histidine metabolism
Organism: an organism or community that the file does not name
13 reactions and 16 genes.
The model file names no subsystems; reactions are grouped by the subsystem or pathway that their identifiers have in BiGG, VMH, KEGG or MetaCyc, so a group may be only a fragment of its pathway.

1. ASLP
   L-Aspartate + CO2 + Ammonium <=> N-Carbamoyl-L-aspartate + H2O + 2 H+  (cytosol)
   Genes: W298_S161_k141_57_58

2. Formimidoyltransferase cyclodeaminase (GluForTx), EC 2.1.2.5, 4.3.1.4
   N-Formimidoyl-L-glutamate + 5,6,7,8-Tetrahydrofolate => 5-Formiminotetrahydrofolate + L-Glutamate  (cytosol)

3. Histidinol-phosphate transaminase (HSTPT), EC 2.6.1.9
   L-Glutamate + 3-(Imidazol-4-yl)-2-oxopropyl phosphate => 2-Oxoglutarate + L-Histidinol phosphate  (cytosol)
   Genes: W298_S161_k141_119_396 or W298_S161_k141_128_126 or W298_S161_k141_35_181

4. Histidinol-phosphatase (HISTP), EC 3.1.3.15
   H2O + L-Histidinol phosphate => L-Histidinol + Phosphate  (cytosol)
   Genes: W298_S161_k141_23_72 or W298_S161_k141_9_226

5. Histidinol dehydrogenase step (Histidinal forming) (HISTDa)
   L-Histidinol + NAD+ <=> H+ + L-histidinal + NADH  (cytosol)
   Genes: W298_S161_k141_35_151

6. Histidinol dehydrogenase (histidine forming) (HISTDb)
   H2O + L-histidinal + NAD+ => 2 H+ + L-Histidine + NADH  (cytosol)
   Genes: W298_S161_k141_35_151

7. Phosphoribosylpyrophosphate synthetase (PRPPS), EC 2.7.6.1
   ATP + Alpha-D-Ribose 5-phosphate <=> AMP + H+ + 5-Phospho-alpha-D-ribose 1-diphosphate  (cytosol)
   Genes: W298_S161_k141_84_101

8. ATP phosphoribosyltransferase (ATPPRT), EC 2.4.2.17
   ATP + 5-Phospho-alpha-D-ribose 1-diphosphate => Diphosphate + 1-(5-Phosphoribosyl)-ATP  (cytosol)
   Genes: W298_S161_k141_35_182 and W298_S161_k141_35_183

9. Phosphoribosyl-ATP pyrophosphatase (PRATPP), EC 3.6.1.31
   H2O + 1-(5-Phosphoribosyl)-ATP => H+ + Diphosphate + 1-(5-Phosphoribosyl)-AMP  (cytosol)
   Genes: W298_S161_k141_35_176 or W298_S161_k141_84_84

10. Phosphoribosyl-AMP cyclohydrolase (PRAMPC), EC 3.5.4.19
   H2O + 1-(5-Phosphoribosyl)-AMP => 1-(5-Phosphoribosyl)-5-[(5-phosphoribosylamino)methylideneamino]imidazole-4-carboxamide  (cytosol)
   Genes: W298_S161_k141_35_176

11. 1-(5-phosphoribosyl)-5-[(5-phosphoribosylamino)methylideneamino)imidazole-4-carboxamide isomerase (PRMICI), EC 5.3.1.16
   1-(5-Phosphoribosyl)-5-[(5-phosphoribosylamino)methylideneamino]imidazole-4-carboxamide <=> 5-[(5-phospho-1-deoxyribulos-1-ylamino)methylideneamino]-1-(5-phosphoribosyl)imidazole-4-carboxamide  (cytosol)
   Genes: W298_S161_k141_35_178

12. Imidazole-glycerol-3-phosphate synthase (IG3PS), EC 2.4.2.-, 4.1.3.-
   L-Glutamine + 5-[(5-phospho-1-deoxyribulos-1-ylamino)methylideneamino]-1-(5-phosphoribosyl)imidazole-4-carboxamide => 5-Amino-1-(5-Phospho-D-ribosyl)imidazole-4-carboxamide + D-erythro-1-(Imidazol-4-yl)glycerol 3-phosphate + L-Glutamate + H+  (cytosol)
   Genes: W298_S161_k141_35_177 and W298_S161_k141_35_179

13. Imidazoleglycerol-phosphate dehydratase (IGPDH), EC 4.2.1.19
   D-erythro-1-(Imidazol-4-yl)glycerol 3-phosphate => H2O + 3-(Imidazol-4-yl)-2-oxopropyl phosphate  (cytosol)
   Genes: W298_S161_k141_35_180

Genes: W298_S161_k141_57_58, W298_S161_k141_35_182, W298_S161_k141_35_183, W298_S161_k141_35_151, W298_S161_k141_23_72, W298_S161_k141_9_226, W298_S161_k141_119_396, W298_S161_k141_128_126, W298_S161_k141_35_181, W298_S161_k141_35_177, W298_S161_k141_35_179, W298_S161_k141_35_180, W298_S161_k141_35_176, W298_S161_k141_84_84, W298_S161_k141_35_178, W298_S161_k141_84_101